One subsystem of Mus musculus (SchroederLabWSU/ecMMU1868-TPS), a genome-scale metabolic model of Mus musculus: 217 reactions and 53 genes (part 1 of 2).

- 5(S)-Hydroperoxyeicosatetraenoic Acid + 2 Reduced Glutathione + 0.075261 prot_Q3TNK3 -> 5-Hydroxyeicosatetraenoate + Glutathione Disulfide (Oxidized Glutathione) + H2O in the cytoplasm. Glutathione Peroxidase, encoded by Gpx7.
- 2 5-Hydroxyeicosatetraenoate + Oxygen + 0.910841 prot_standard -> 2 5,15-Dihydroxyeicosatetraenoic Acid in the cytoplasm. Arachidonate 5-Lipoxygenase, no gene assigned.
- 5-Hydroxyeicosatetraenoate + NADP+ + 0.32332 prot_A0A338P797 -> 5-Oxo-(6E,8Z,11Z,14Z)-Eicosatetraenoic Acid + H+ + NADPH in the cytoplasm. Carbonyl Reductase (NADPH), encoded by Cbr3.
- 2 5-Oxo-(6E,8Z,11Z,14Z)-Eicosatetraenoic Acid + Oxygen + 0.910841 prot_standard -> 2 5-Oxo-6-Trans-Leukotriene B4 in the cytoplasm. HMR 0979, no gene assigned.
- 2 5-Oxo-6-Trans-Leukotriene B4 + 0.910841 prot_standard -> 2 5-Oxo-(6E,8Z,11Z,14Z)-Eicosatetraenoic Acid + Oxygen in the cytoplasm. HMR 0979 (reversible), no gene assigned.
- 5-Oxo-(6E,8Z,11Z,14Z)-Eicosatetraenoic Acid + H+ + NADPH + 1.49742 prot_A0A2I3BPY3 -> 5,12-Dihydroxy-6,8,10,14-Eicosatetraenoic Acid + NADP+ in the cytoplasm. Carbonyl Reductase (NADPH) (reversible), encoded by Dhrs4.
- 5,12-Dihydroxy-6,8,10,14-Eicosatetraenoic Acid + NADP+ + 0.733902 prot_A0A2I3BPY3 -> 5-Oxo-(6E,8Z,11Z,14Z)-Eicosatetraenoic Acid + H+ + NADPH in the cytoplasm. Carbonyl Reductase (NADPH), encoded by Dhrs4.
- 5-Oxo-(6E,8Z,11Z,14Z)-Eicosatetraenoic Acid + H+ + NADPH + 0.0345991 prot_B2RXY7 -> 5,12-Dihydroxy-6,8,10,14-Eicosatetraenoic Acid + NADP+ in the cytoplasm. Carbonyl Reductase (NADPH) (reversible), encoded by Cbr1.
- 5,12-Dihydroxy-6,8,10,14-Eicosatetraenoic Acid + NADP+ + 0.0345991 prot_B2RXY7 -> 5-Oxo-(6E,8Z,11Z,14Z)-Eicosatetraenoic Acid + H+ + NADPH in the cytoplasm. Carbonyl Reductase (NADPH), encoded by Cbr1.
- 5-Oxo-(6E,8Z,11Z,14Z)-Eicosatetraenoic Acid + H+ + NADPH + 0.905173 prot_A0A338P797 -> 5,12-Dihydroxy-6,8,10,14-Eicosatetraenoic Acid + NADP+ in the cytoplasm. Carbonyl Reductase (NADPH) (reversible), encoded by Cbr3.
- 5,12-Dihydroxy-6,8,10,14-Eicosatetraenoic Acid + NADP+ + 0.231851 prot_A0A338P797 -> 5-Oxo-(6E,8Z,11Z,14Z)-Eicosatetraenoic Acid + H+ + NADPH in the cytoplasm. Carbonyl Reductase (NADPH), encoded by Cbr3.
- 5-Oxo-(6E,8Z,11Z,14Z)-Eicosatetraenoic Acid + H+ + NADPH + 0.905173 prot_A0A338P797 -> 5-Hydroxyeicosatetraenoate + NADP+ in the cytoplasm. Carbonyl Reductase (NADPH) (reversible), encoded by Cbr3.
- 5-Hydroxyeicosatetraenoate + NADP+ + 0.0345991 prot_B2RXY7 -> 5-Oxo-(6E,8Z,11Z,14Z)-Eicosatetraenoic Acid + H+ + NADPH in the cytoplasm. Carbonyl Reductase (NADPH), encoded by Cbr1.
- 5-Oxo-(6E,8Z,11Z,14Z)-Eicosatetraenoic Acid + H+ + NADPH + 0.0345991 prot_B2RXY7 -> 5-Hydroxyeicosatetraenoate + NADP+ in the cytoplasm. Carbonyl Reductase (NADPH) (reversible), encoded by Cbr1.
- 2 5-Hydroxyeicosatetraenoate + Oxygen + 2.76039 prot_A2CF85 -> 2 Leukotriene B4 in the cytoplasm. Arachidonate 12-Lipoxygenase, encoded by Alox12.
- Leukotriene B4 + NADP+ + 0.231851 prot_A0A338P797 -> 5-Oxo-12(S)-Hydroxy-Eicosa-6E,8Z,10E,14Z-Tetraenoate + H+ + NADPH in the cytoplasm. Carbonyl Reductase (NADPH), encoded by Cbr3.
- 5-Oxo-12(S)-Hydroxy-Eicosa-6E,8Z,10E,14Z-Tetraenoate + H+ + NADPH + 0.905173 prot_A0A338P797 -> Leukotriene B4 + NADP+ in the cytoplasm. Carbonyl Reductase (NADPH) (reversible), encoded by Cbr3.
- Leukotriene B4 + NADP+ + 0.0345991 prot_B2RXY7 -> 5-Oxo-12(S)-Hydroxy-Eicosa-6E,8Z,10E,14Z-Tetraenoate + H+ + NADPH in the cytoplasm. Carbonyl Reductase (NADPH), encoded by Cbr1.
- 5-Oxo-12(S)-Hydroxy-Eicosa-6E,8Z,10E,14Z-Tetraenoate + H+ + NADPH + 0.0345991 prot_B2RXY7 -> Leukotriene B4 + NADP+ in the cytoplasm. Carbonyl Reductase (NADPH) (reversible), encoded by Cbr1.
- 2 5-Oxo-(6E,8Z,11Z,14Z)-Eicosatetraenoic Acid + Oxygen + 2.25201 prot_A2CF85 -> 2 5-Oxo-12(S)-Hydroxy-Eicosa-6E,8Z,10E,14Z-Tetraenoate in the cytoplasm. Arachidonate 12-Lipoxygenase, encoded by Alox12.
- 5,12-Dihydroxy-6,8,10,14-Eicosatetraenoic Acid + 2 H+ + 2 NADPH + 2 Oxygen + 5.11651 prot_B2RY43 -> 5,12,20-Trihete + 2 H2O + 2 NADP+ in the cytoplasm. Leukotriene-B4 20-Monooxygenase, encoded by Cyp4f40.
- 5,12-Dihydroxy-6,8,10,14-Eicosatetraenoic Acid + 2 H+ + 2 NADPH + 2 Oxygen + 0.00142967 prot_A0A494BAE0 -> 5,12,20-Trihete + 2 H2O + 2 NADP+ in the cytoplasm. Leukotriene-B4 20-Monooxygenase, encoded by Cyp4f39.
- 5,12-Dihydroxy-6,8,10,14-Eicosatetraenoic Acid + 2 H+ + 2 NADPH + 2 Oxygen + 70.4665 prot_Q99N16 -> 5,12,20-Trihete + 2 H2O + 2 NADP+ in the cytoplasm. Leukotriene-B4 20-Monooxygenase, encoded by Cyp4f18.
- 5,12-Dihydroxy-6,8,10,14-Eicosatetraenoic Acid + 2 H+ + 2 NADPH + 2 Oxygen + 19.6978 prot_Q8VCA4 -> 5,12,20-Trihete + 2 H2O + 2 NADP+ in the cytoplasm. Leukotriene-B4 20-Monooxygenase, encoded by Cyp4f15.
- 5,12-Dihydroxy-6,8,10,14-Eicosatetraenoic Acid + 2 H+ + 2 NADPH + 2 Oxygen + 14.641 prot_Q99N19 -> 5,12,20-Trihete + 2 H2O + 2 NADP+ in the cytoplasm. Leukotriene-B4 20-Monooxygenase, encoded by Cyp4f13.
- 5(S)-Hydroperoxyeicosatetraenoic Acid + 2 Reduced Glutathione + 0.000855873 prot_A0A0A6YXQ7 -> 5-Hydroxyeicosatetraenoate + Glutathione Disulfide (Oxidized Glutathione) + H2O in the cytoplasm. Glutathione Peroxidase, encoded by Prdx6.
- 5(S)-Hydroperoxyeicosatetraenoic Acid + 2 Reduced Glutathione + 3.046 prot_A0A338P7G6 -> 5-Hydroxyeicosatetraenoate + Glutathione Disulfide (Oxidized Glutathione) + H2O in the cytoplasm. Glutathione Peroxidase, encoded by Gpx8.
- 5(S)-Hydroperoxyeicosatetraenoic Acid + 2 Reduced Glutathione + 0.059591 prot_Q3TI34 -> 5-Hydroxyeicosatetraenoate + Glutathione Disulfide (Oxidized Glutathione) + H2O in the cytoplasm. Glutathione Peroxidase, encoded by Gpx4.
- 5(S)-Hydroperoxyeicosatetraenoic Acid + 2 Reduced Glutathione + 0.00726153 prot_A0A0R4J111 -> 5-Hydroxyeicosatetraenoate + Glutathione Disulfide (Oxidized Glutathione) + H2O in the cytoplasm. Glutathione Peroxidase, encoded by Gpx2.
- 5(S)-Hydroperoxyeicosatetraenoic Acid + 2 Reduced Glutathione + 0.0103246 prot_Q91WR8 -> 5-Hydroxyeicosatetraenoate + Glutathione Disulfide (Oxidized Glutathione) + H2O in the cytoplasm. Glutathione Peroxidase, encoded by Gpx6.
- 5(S)-Hydroperoxyeicosatetraenoic Acid + 2 Reduced Glutathione + 0.0158307 prot_A0A1C7ZMZ5 -> 5-Hydroxyeicosatetraenoate + Glutathione Disulfide (Oxidized Glutathione) + H2O in the cytoplasm. Glutathione Peroxidase, encoded by Gpx3.
- 5(S)-Hydroperoxyeicosatetraenoic Acid + 2 Reduced Glutathione + 0.0105278 prot_P21765 -> 5-Hydroxyeicosatetraenoate + Glutathione Disulfide (Oxidized Glutathione) + H2O in the cytoplasm. Glutathione Peroxidase, encoded by Gpx5.
- 5(S)-Hydroperoxyeicosatetraenoic Acid + 2 Reduced Glutathione + 0.000125253 prot_A0A0A6YVV2 -> 5-Hydroxyeicosatetraenoate + Glutathione Disulfide (Oxidized Glutathione) + H2O in the cytoplasm. Glutathione Peroxidase, encoded by Gpx1.
- 5(S)-Hydroperoxyeicosatetraenoic Acid [mitochondrion] + 2 Reduced Glutathione [mitochondrion] + 0.075261 prot_Q3TNK3 [cytoplasm] -> 5-Hydroxyeicosatetraenoate [mitochondrion] + Glutathione Disulfide (Oxidized Glutathione) [mitochondrion] + H2O [mitochondrion]. Glutathione Peroxidase, encoded by Gpx7.
- 5-Hydroxyeicosatetraenoate [mitochondrion] + NADP+ [mitochondrion] + 1.11814 prot_A0A2I3BPY3 [cytoplasm] -> 5-Oxo-(6E,8Z,11Z,14Z)-Eicosatetraenoic Acid [mitochondrion] + H+ [mitochondrion] + NADPH [mitochondrion]. Carbonyl Reductase (NADPH), encoded by Dhrs4.
- 5-Oxo-(6E,8Z,11Z,14Z)-Eicosatetraenoic Acid [mitochondrion] + H+ [mitochondrion] + NADPH [mitochondrion] + 1.49742 prot_A0A2I3BPY3 [cytoplasm] -> 5-Hydroxyeicosatetraenoate [mitochondrion] + NADP+ [mitochondrion]. Carbonyl Reductase (NADPH) (reversible), encoded by Dhrs4.
- 2 5-Hydroxyeicosatetraenoate [mitochondrion] + Oxygen [mitochondrion] + 0.910841 prot_standard [cytoplasm] -> 2 Leukotriene B4 [mitochondrion]. Arachidonate 12-Lipoxygenase, no gene assigned.
- Leukotriene B4 [mitochondrion] + NADP+ [mitochondrion] + 0.733902 prot_A0A2I3BPY3 [cytoplasm] -> 5-Oxo-12(S)-Hydroxy-Eicosa-6E,8Z,10E,14Z-Tetraenoate [mitochondrion] + H+ [mitochondrion] + NADPH [mitochondrion]. Carbonyl Reductase (NADPH), encoded by Dhrs4.
- 5-Oxo-12(S)-Hydroxy-Eicosa-6E,8Z,10E,14Z-Tetraenoate [mitochondrion] + H+ [mitochondrion] + NADPH [mitochondrion] + 1.49742 prot_A0A2I3BPY3 [cytoplasm] -> Leukotriene B4 [mitochondrion] + NADP+ [mitochondrion]. Carbonyl Reductase (NADPH) (reversible), encoded by Dhrs4.
- 2 5-Oxo-(6E,8Z,11Z,14Z)-Eicosatetraenoic Acid [mitochondrion] + Oxygen [mitochondrion] + 0.910841 prot_standard [cytoplasm] -> 2 5-Oxo-12(S)-Hydroxy-Eicosa-6E,8Z,10E,14Z-Tetraenoate [mitochondrion]. Arachidonate 12-Lipoxygenase, no gene assigned.
- 5(S)-Hydroperoxyeicosatetraenoic Acid [mitochondrion] + 2 Reduced Glutathione [mitochondrion] + 0.000855873 prot_A0A0A6YXQ7 [cytoplasm] -> 5-Hydroxyeicosatetraenoate [mitochondrion] + Glutathione Disulfide (Oxidized Glutathione) [mitochondrion] + H2O [mitochondrion]. Glutathione Peroxidase, encoded by Prdx6.
- 5(S)-Hydroperoxyeicosatetraenoic Acid [mitochondrion] + 2 Reduced Glutathione [mitochondrion] + 3.046 prot_A0A338P7G6 [cytoplasm] -> 5-Hydroxyeicosatetraenoate [mitochondrion] + Glutathione Disulfide (Oxidized Glutathione) [mitochondrion] + H2O [mitochondrion]. Glutathione Peroxidase, encoded by Gpx8.
- 5(S)-Hydroperoxyeicosatetraenoic Acid [mitochondrion] + 2 Reduced Glutathione [mitochondrion] + 0.059591 prot_Q3TI34 [cytoplasm] -> 5-Hydroxyeicosatetraenoate [mitochondrion] + Glutathione Disulfide (Oxidized Glutathione) [mitochondrion] + H2O [mitochondrion]. Glutathione Peroxidase, encoded by Gpx4.
- 5(S)-Hydroperoxyeicosatetraenoic Acid [mitochondrion] + 2 Reduced Glutathione [mitochondrion] + 0.00726153 prot_A0A0R4J111 [cytoplasm] -> 5-Hydroxyeicosatetraenoate [mitochondrion] + Glutathione Disulfide (Oxidized Glutathione) [mitochondrion] + H2O [mitochondrion]. Glutathione Peroxidase, encoded by Gpx2.
- 5(S)-Hydroperoxyeicosatetraenoic Acid [mitochondrion] + 2 Reduced Glutathione [mitochondrion] + 0.0103246 prot_Q91WR8 [cytoplasm] -> 5-Hydroxyeicosatetraenoate [mitochondrion] + Glutathione Disulfide (Oxidized Glutathione) [mitochondrion] + H2O [mitochondrion]. Glutathione Peroxidase, encoded by Gpx6.
- 5(S)-Hydroperoxyeicosatetraenoic Acid [mitochondrion] + 2 Reduced Glutathione [mitochondrion] + 0.0158307 prot_A0A1C7ZMZ5 [cytoplasm] -> 5-Hydroxyeicosatetraenoate [mitochondrion] + Glutathione Disulfide (Oxidized Glutathione) [mitochondrion] + H2O [mitochondrion]. Glutathione Peroxidase, encoded by Gpx3.
- 5(S)-Hydroperoxyeicosatetraenoic Acid [mitochondrion] + 2 Reduced Glutathione [mitochondrion] + 0.0105278 prot_P21765 [cytoplasm] -> 5-Hydroxyeicosatetraenoate [mitochondrion] + Glutathione Disulfide (Oxidized Glutathione) [mitochondrion] + H2O [mitochondrion]. Glutathione Peroxidase, encoded by Gpx5.
- 5(S)-Hydroperoxyeicosatetraenoic Acid [mitochondrion] + 2 Reduced Glutathione [mitochondrion] + 0.000125253 prot_A0A0A6YVV2 [cytoplasm] -> 5-Hydroxyeicosatetraenoate [mitochondrion] + Glutathione Disulfide (Oxidized Glutathione) [mitochondrion] + H2O [mitochondrion]. Glutathione Peroxidase, encoded by Gpx1.
- Arachidonate [nucleus] + Oxygen [nucleus] + 0.39631 prot_A2CF88 [cytoplasm] -> 15S-Hydroperoxyeicosatetraenoate [nucleus]. Arachidonate 15-Lipoxygenase, encoded by Alox15.
- Arachidonate [nucleus] + Oxygen [nucleus] + 0.902125 prot_B1ASX6 [cytoplasm] -> 15S-Hydroperoxyeicosatetraenoate [nucleus]. Arachidonate 15-Lipoxygenase, encoded by Alox8.
- Arachidonate [endoplasmic_reticulum] + Oxygen [endoplasmic_reticulum] + 0.39631 prot_A2CF88 [cytoplasm] -> 15S-Hydroperoxyeicosatetraenoate [endoplasmic_reticulum]. Arachidonate 15-Lipoxygenase, encoded by Alox15.
- Arachidonate [endoplasmic_reticulum] + Oxygen [endoplasmic_reticulum] + 0.902125 prot_B1ASX6 [cytoplasm] -> 15S-Hydroperoxyeicosatetraenoate [endoplasmic_reticulum]. Arachidonate 15-Lipoxygenase, encoded by Alox8.
- Arachidonate [peroxisome] + Oxygen [peroxisome] + 0.39631 prot_A2CF88 [cytoplasm] -> 15S-Hydroperoxyeicosatetraenoate [peroxisome]. Arachidonate 15-Lipoxygenase, encoded by Alox15.
- Arachidonate [peroxisome] + Oxygen [peroxisome] + 0.902125 prot_B1ASX6 [cytoplasm] -> 15S-Hydroperoxyeicosatetraenoate [peroxisome]. Arachidonate 15-Lipoxygenase, encoded by Alox8.
- Arachidonate [extracellular] + Oxygen [extracellular] + 2.0132 prot_A2CF85 [cytoplasm] -> 12-Hydroperoxyeicosa-5,8,10,14-tetraenoate [extracellular]. Arachidonate:Oxygen 12-Oxidoreductase, encoded by Alox12.
- 12-Hydroperoxyeicosa-5,8,10,14-tetraenoate [extracellular] + 0.0105278 prot_P21765 [cytoplasm] -> (5Z,9E,14Z)-(8Xi,11R,12S)-11,12-Epoxy-8-Hydroxyicosa-5,9,14-Trienoate [extracellular]. Glutathione Peroxidase, encoded by Gpx5.
- (5Z,9E,14Z)-(8Xi,11R,12S)-11,12-Epoxy-8-Hydroxyicosa-5,9,14-Trienoate [extracellular] + 0.0105278 prot_P21765 [cytoplasm] -> 12-Hydroperoxyeicosa-5,8,10,14-tetraenoate [extracellular]. Glutathione Peroxidase (reversible), encoded by Gpx5.
- 12-Hydroperoxyeicosa-5,8,10,14-tetraenoate [extracellular] + 0.0103246 prot_Q91WR8 [cytoplasm] -> (5Z,9E,14Z)-(8Xi,11R,12S)-11,12-Epoxy-8-Hydroxyicosa-5,9,14-Trienoate [extracellular]. Glutathione Peroxidase, encoded by Gpx6.
- (5Z,9E,14Z)-(8Xi,11R,12S)-11,12-Epoxy-8-Hydroxyicosa-5,9,14-Trienoate [extracellular] + 0.0103246 prot_Q91WR8 [cytoplasm] -> 12-Hydroperoxyeicosa-5,8,10,14-tetraenoate [extracellular]. Glutathione Peroxidase (reversible), encoded by Gpx6.
- 12-Hydroperoxyeicosa-5,8,10,14-tetraenoate [extracellular] + 0.00873176 prot_Q3TNK3 [cytoplasm] -> (5Z,9E,14Z)-(8Xi,11R,12S)-11,12-Epoxy-8-Hydroxyicosa-5,9,14-Trienoate [extracellular]. Glutathione Peroxidase, encoded by Gpx7.
- (5Z,9E,14Z)-(8Xi,11R,12S)-11,12-Epoxy-8-Hydroxyicosa-5,9,14-Trienoate [extracellular] + 1.54451 prot_Q3TNK3 [cytoplasm] -> 12-Hydroperoxyeicosa-5,8,10,14-tetraenoate [extracellular]. Glutathione Peroxidase (reversible), encoded by Gpx7.
- 12-Hydroperoxyeicosa-5,8,10,14-tetraenoate [extracellular] + 0.00924751 prot_A0A1C7ZMZ5 [cytoplasm] -> (5Z,9E,14Z)-(8Xi,11R,12S)-11,12-Epoxy-8-Hydroxyicosa-5,9,14-Trienoate [extracellular]. Glutathione Peroxidase, encoded by Gpx3.
- (5Z,9E,14Z)-(8Xi,11R,12S)-11,12-Epoxy-8-Hydroxyicosa-5,9,14-Trienoate [extracellular] + 0.622791 prot_A0A1C7ZMZ5 [cytoplasm] -> 12-Hydroperoxyeicosa-5,8,10,14-tetraenoate [extracellular]. Glutathione Peroxidase (reversible), encoded by Gpx3.
- Arachidonate [endoplasmic_reticulum] + Oxygen [endoplasmic_reticulum] + 2.0132 prot_A2CF85 [cytoplasm] -> 12-Hydroperoxyeicosa-5,8,10,14-tetraenoate [endoplasmic_reticulum]. Arachidonate:Oxygen 12-Oxidoreductase, encoded by Alox12.
- 12-Hydroperoxyeicosa-5,8,10,14-tetraenoate [endoplasmic_reticulum] + 2 Reduced Glutathione [endoplasmic_reticulum] + 1.94741 prot_A2CF85 [cytoplasm] -> 12-Hydroxyeicosatetraenoate [endoplasmic_reticulum] + Glutathione Disulfide (Oxidized Glutathione) [endoplasmic_reticulum] + H2O [endoplasmic_reticulum]. Arachidonate 12-Lipoxygenase, encoded by Alox12.
- 12-Hydroxyeicosatetraenoate [endoplasmic_reticulum] + H2O [endoplasmic_reticulum] + NADP+ [endoplasmic_reticulum] + 8.02569 prot_Q810M3 [cytoplasm] -> H+ [endoplasmic_reticulum] + Leukotriene B4 [endoplasmic_reticulum] + NADPH [endoplasmic_reticulum]. Arachidonate 5-Lipoxygenase, encoded by Alox5.
- 2 12-Hydroxyeicosatetraenoate [endoplasmic_reticulum] + Oxygen [endoplasmic_reticulum] + 0.910841 prot_standard [cytoplasm] -> 2 Leukotriene B4 [endoplasmic_reticulum]. Arachidonate 5-Lipoxygenase, no gene assigned.
- 12-Hydroperoxyeicosa-5,8,10,14-tetraenoate + 2 Reduced Glutathione + 1.94741 prot_A2CF85 -> 12-Hydroxyeicosatetraenoate + Glutathione Disulfide (Oxidized Glutathione) + H2O in the cytoplasm. Arachidonate 12-Lipoxygenase, encoded by Alox12.
- 2 12-Hydroxyeicosatetraenoate + Oxygen + 0.910841 prot_standard -> 2 Leukotriene B4 in the cytoplasm. Arachidonate 5-Lipoxygenase, no gene assigned.
- H+ + Leukotriene A4 + NADPH + Oxygen + 1.93392 prot_A2CF85 -> 5(S),6(S)-Epoxy-15(S)-Hydroxy-7E,9E,11Z,13E-Eicosatetraenoic Acid Anion + H2O + NADP+ in the cytoplasm. Arachidonate 5-Lipoxygenase, encoded by Alox12.
- 5(S),6(S)-Epoxy-15(S)-Hydroxy-7E,9E,11Z,13E-Eicosatetraenoic Acid Anion + H2O + 0.650385 prot_P34914 -> Lipoxin B4 in the cytoplasm. Microsomal Epoxide Hydrolase, encoded by Ephx2.
- Lipoxin B4 + 0.650385 prot_P34914 -> 5(S),6(S)-Epoxy-15(S)-Hydroxy-7E,9E,11Z,13E-Eicosatetraenoic Acid Anion + H2O in the cytoplasm. Microsomal Epoxide Hydrolase (reversible), encoded by Ephx2.
- 5(S),6(S)-Epoxy-15(S)-Hydroxy-7E,9E,11Z,13E-Eicosatetraenoic Acid Anion + H2O + 0.650385 prot_P34914 -> Lipoxin A4 in the cytoplasm. Microsomal Epoxide Hydrolase, encoded by Ephx2.
- Lipoxin A4 + 0.650385 prot_P34914 -> 5(S),6(S)-Epoxy-15(S)-Hydroxy-7E,9E,11Z,13E-Eicosatetraenoic Acid Anion + H2O in the cytoplasm. Microsomal Epoxide Hydrolase (reversible), encoded by Ephx2.
- 2 5-Hydroxyeicosatetraenoate [endoplasmic_reticulum] + Oxygen [endoplasmic_reticulum] + 0.910841 prot_standard [cytoplasm] -> 2 Leukotriene B4 [endoplasmic_reticulum]. Arachidonate 12-Lipoxygenase, no gene assigned.
- Arachidonate + H+ + NADPH + Oxygen + 5.37369 prot_Q91W87 -> 5,6-Epoxy-8,11,14-eicosatrienoic Acid + H2O + NADP+ in the cytoplasm. Unspecific Monooxygenase, encoded by Cyp2d22.
- Arachidonate + H+ + NADPH + Oxygen + 0.107889 prot_C3UPC8 -> 5,6-Epoxy-8,11,14-eicosatrienoic Acid + H2O + NADP+ in the cytoplasm. Unspecific Monooxygenase, encoded by Cyp19a1.
- Arachidonate + H+ + NADPH + Oxygen + 163.243 prot_Q8BRY0 -> 5,6-Epoxy-8,11,14-eicosatrienoic Acid + H2O + NADP+ in the cytoplasm. Unspecific Monooxygenase, encoded by Cyp1b1.
- Arachidonate + H+ + NADPH + Oxygen + 198.571 prot_D6RJ25 -> 5,6-Epoxy-8,11,14-eicosatrienoic Acid + H2O + NADP+ in the cytoplasm. Unspecific Monooxygenase, encoded by Cyp2c66.
- Arachidonate + H+ + NADPH + Oxygen + 0.127567 prot_Q148B1 -> 5,6-Epoxy-8,11,14-eicosatrienoic Acid + H2O + NADP+ in the cytoplasm. Unspecific Monooxygenase, encoded by Cyp2c65.
- Arachidonate + H+ + NADPH + Oxygen + 0.127608 prot_P56655 -> 5,6-Epoxy-8,11,14-eicosatrienoic Acid + H2O + NADP+ in the cytoplasm. Unspecific Monooxygenase, encoded by Cyp2c38.
- Arachidonate + H+ + NADPH + Oxygen + 0.126443 prot_Q64458 -> 5,6-Epoxy-8,11,14-eicosatrienoic Acid + H2O + NADP+ in the cytoplasm. Unspecific Monooxygenase, encoded by Cyp2c29.
- Arachidonate + H+ + NADPH + Oxygen + 0.126695 prot_P56656 -> 5,6-Epoxy-8,11,14-eicosatrienoic Acid + H2O + NADP+ in the cytoplasm. Unspecific Monooxygenase, encoded by Cyp2c39.
- Arachidonate + H+ + NADPH + Oxygen + 0.134418 prot_Q05A20 -> 5,6-Epoxy-8,11,14-eicosatrienoic Acid + H2O + NADP+ in the cytoplasm. Unspecific Monooxygenase, encoded by Cyp1a1.
- Arachidonate + H+ + NADPH + Oxygen + 0.132044 prot_B6VGH4 -> 5,6-Epoxy-8,11,14-eicosatrienoic Acid + H2O + NADP+ in the cytoplasm. Unspecific Monooxygenase, encoded by Cyp1a2.
- Arachidonate + H+ + NADPH + Oxygen + 1.70283 prot_Q3TNA0 -> 5,6-Epoxy-8,11,14-eicosatrienoic Acid + H2O + NADP+ in the cytoplasm. Unspecific Monooxygenase, encoded by Cyp4b1.
- Arachidonate + H+ + NADPH + Oxygen + 0.119178 prot_Q9JMA7 -> 5,6-Epoxy-8,11,14-eicosatrienoic Acid + H2O + NADP+ in the cytoplasm. Unspecific Monooxygenase, encoded by Cyp3a41b.
- Arachidonate + H+ + NADPH + Oxygen + 2.3714 prot_Q9CX98 -> 5,6-Epoxy-8,11,14-eicosatrienoic Acid + H2O + NADP+ in the cytoplasm. Unspecific Monooxygenase, encoded by Cyp2u1.
- Arachidonate + H+ + NADPH + Oxygen + 0.116494 prot_D3Z707 -> 5,6-Epoxy-8,11,14-eicosatrienoic Acid + H2O + NADP+ in the cytoplasm. Unspecific Monooxygenase, encoded by Cyp3a25.
- Arachidonate + H+ + NADPH + Oxygen + 0.405698 prot_Q3UW87 -> 5,6-Epoxy-8,11,14-eicosatrienoic Acid + H2O + NADP+ in the cytoplasm. Unspecific Monooxygenase, encoded by Cyp3a13.
- Arachidonate + H+ + NADPH + Oxygen + 0.189056 prot_A0A0G2JE14 -> 5,6-Epoxy-8,11,14-eicosatrienoic Acid + H2O + NADP+ in the cytoplasm. Unspecific Monooxygenase, encoded by Cyp3a59.
- Arachidonate + H+ + NADPH + Oxygen + 0.701266 prot_D3YYZ0 -> 5,6-Epoxy-8,11,14-eicosatrienoic Acid + H2O + NADP+ in the cytoplasm. Unspecific Monooxygenase, encoded by Cyp3a57.
- Arachidonate + H+ + NADPH + Oxygen + 0.112999 prot_D3Z7F1 -> 5,6-Epoxy-8,11,14-eicosatrienoic Acid + H2O + NADP+ in the cytoplasm. Unspecific Monooxygenase, encoded by Cyp2s1.
- Arachidonate + H+ + NADPH + Oxygen + 4.29393 prot_B2RY43 -> 5,6-Epoxy-8,11,14-eicosatrienoic Acid + H2O + NADP+ in the cytoplasm. Unspecific Monooxygenase, encoded by Cyp4f40.

Subsystem: Arachidonic acid metabolism